P1_G3 (Mvgnu/glyclact): Oxidative Phosphorylation
Organism: an organism or community that the file does not name
41 reactions and 76 genes.
The model file names no subsystems; reactions are grouped by the subsystem or pathway that their identifiers have in BiGG, VMH, KEGG or MetaCyc, so a group may be only a fragment of its pathway.

- ADP [cytosol] + 4 H+ [periplasm] + Phosphate [cytosol] <-> ATP [cytosol] + H2O [cytosol] + 3 H+ [cytosol]. ATP synthase (four protons for one ATP) (periplasm) (EC 3.6.3.14), encoded by (IHANNKHC_01246 and IHANNKHC_01247 and IHANNKHC_01248 and IHANNKHC_01249 and IHANNKHC_01250 and IHANNKHC_01251 and IHANNKHC_01252 and IHANNKHC_01253) or (IHANNKHC_01245 and IHANNKHC_01246 and IHANNKHC_01247 and IHANNKHC_01248 and IHANNKHC_01249 and IHANNKHC_01250 and IHANNKHC_01251 and IHANNKHC_01252 and IHANNKHC_01253).
- 2 Ferrocytochrome c C42H53FeN8O6S2 + 0.5 O2 -> 2 Ferricytochrome c C42H52FeN8O6S2 + H2O in the cytosol. CYO1b, no gene assigned.
- 2 H+ [cytosol] + 0.5 O2 [cytosol] + Ubiquinol-8 [cytosol] -> H2O [cytosol] + 2 H+ [periplasm] + Ubiquinone-8 [cytosol]. Cytochrome oxidase bd (ubiquinol-8: 2 protons) (periplasm), encoded by (IHANNKHC_00527 and IHANNKHC_00528) or (IHANNKHC_03838 and IHANNKHC_03839) or (IHANNKHC_03838 and IHANNKHC_03839 and IHANNKHC_03840).
- 4 H+ [cytosol] + 0.5 O2 [cytosol] + Ubiquinol-8 [cytosol] -> H2O [cytosol] + 4 H+ [periplasm] + Ubiquinone-8 [cytosol]. Cytochrome oxidase bo3 (ubiquinol-8: 4 protons) (periplasm), encoded by (IHANNKHC_00387 and IHANNKHC_00388 and IHANNKHC_00389) or (IHANNKHC_00387 and IHANNKHC_00388 and IHANNKHC_00389 and IHANNKHC_00390).
- Formate [periplasm] + 2 H+ [cytosol] + Ubiquinone-8 [cytosol] -> CO2 [periplasm] + H+ [periplasm] + Ubiquinol-8 [cytosol]. Formate dehydrogenase (quinone-8) (periplasm), encoded by (IHANNKHC_03571 and IHANNKHC_03572) or (IHANNKHC_03572 and IHANNKHC_03573) or (IHANNKHC_03571 and IHANNKHC_03572 and IHANNKHC_03573).
- Formate [periplasm] + 2 H+ [cytosol] + Ubiquinone-8 [cytosol] -> CO2 [cytosol] + H+ [periplasm] + Ubiquinol-8 [cytosol]. Formate dehydrogenase (quinone-8) (periplasm) (EC 1.2.2.1), encoded by IHANNKHC_03572 or (IHANNKHC_03572 and IHANNKHC_03573).
- Glycerol 3-phosphate + Ubiquinone-8 -> Dihydroxyacetone phosphate + Ubiquinol-8 in the cytosol. Glycerol-3-phosphate dehydrogenase (ubiquinone-8), encoded by IHANNKHC_00604.
- D-Glucose [periplasm] + H2O [periplasm] + Ubiquinone-8 [cytosol] -> D-Gluconate [periplasm] + H+ [periplasm] + Ubiquinol-8 [cytosol]. Glucose dehydrogenase (ubiquinone-8 as acceptor) (periplasm), encoded by IHANNKHC_00104 or IHANNKHC_00509 or IHANNKHC_02635 or IHANNKHC_03671.
- D-Lactate + Ubiquinone-8 -> Pyruvate + Ubiquinol-8 in the cytosol. D-lactate dehydrogenase, encoded by IHANNKHC_04174.
- H2O + Pyruvate + Ubiquinone-8 -> Acetate + CO2 + Ubiquinol-8 in the cytosol. Pyruvate oxidase, encoded by IHANNKHC_02663.
- L-Lactate + Ubiquinone-8 -> Pyruvate + Ubiquinol-8 in the cytosol. L-Lactate dehydrogenase (ubiquinone) (EC 1.1.2.3), encoded by IHANNKHC_00939 or IHANNKHC_03909.
- 4 H+ [cytosol] + Nicotinamide adenine dinucleotide - reduced [cytosol] + Ubiquinone-8 [cytosol] -> 3 H+ [periplasm] + Nicotinamide adenine dinucleotide [cytosol] + Ubiquinol-8 [cytosol]. NADH dehydrogenase (ubiquinone-8 & 3 protons) (periplasm) (EC 1.6.5.3), encoded by (IHANNKHC_02253 and IHANNKHC_02254 and IHANNKHC_02255 and IHANNKHC_02256 and IHANNKHC_02257 and IHANNKHC_02258 and IHANNKHC_02259 and IHANNKHC_02260 and IHANNKHC_02262 and IHANNKHC_02264 and IHANNKHC_02265) or (IHANNKHC_02253 and IHANNKHC_02254 and IHANNKHC_02255 and IHANNKHC_02256 and IHANNKHC_02257 and IHANNKHC_02259 and IHANNKHC_02260 and IHANNKHC_02261 and IHANNKHC_02262 and IHANNKHC_02263 and IHANNKHC_02264) or (IHANNKHC_02253 and IHANNKHC_02254 and IHANNKHC_02255 and IHANNKHC_02256 and IHANNKHC_02257 and IHANNKHC_02258 and IHANNKHC_02259 and IHANNKHC_02260 and IHANNKHC_02261 and IHANNKHC_02262 and IHANNKHC_02263 and IHANNKHC_02264) or (IHANNKHC_02254 and IHANNKHC_02255 and IHANNKHC_02256 and IHANNKHC_02257 and IHANNKHC_02258 and IHANNKHC_02259 and IHANNKHC_02260 and IHANNKHC_02261 and IHANNKHC_02262 and IHANNKHC_02263 and IHANNKHC_02264 and IHANNKHC_02265) or (IHANNKHC_02253 and IHANNKHC_02254 and IHANNKHC_02255 and IHANNKHC_02256 and IHANNKHC_02257 and IHANNKHC_02258 and IHANNKHC_02259 and IHANNKHC_02260 and IHANNKHC_02261 and IHANNKHC_02262 and IHANNKHC_02263 and IHANNKHC_02264 and IHANNKHC_02265).
- H+ + Nicotinamide adenine dinucleotide - reduced + Ubiquinone-8 -> Nicotinamide adenine dinucleotide + Ubiquinol-8 in the cytosol. NADH dehydrogenase (ubiquinone-8 ), encoded by IHANNKHC_00075 or IHANNKHC_00093 or IHANNKHC_00551 or IHANNKHC_02005 or IHANNKHC_02793.
- H+ + Nicotinamide adenine dinucleotide phosphate - reduced + Ubiquinone-8 -> Nicotinamide adenine dinucleotide phosphate + Ubiquinol-8 in the cytosol. NADPH Quinone Reductase (Ubiquinone-8), encoded by IHANNKHC_00075 or IHANNKHC_01387 or IHANNKHC_04322.
- Nicotinamide adenine dinucleotide + Nicotinamide adenine dinucleotide phosphate - reduced -> Nicotinamide adenine dinucleotide - reduced + Nicotinamide adenine dinucleotide phosphate in the cytosol. NAD transhydrogenase (EC 1.6.1.1, 1.6.1.2, 1.6.1.3), encoded by IHANNKHC_02474 or (IHANNKHC_03402 and IHANNKHC_03403).
- 2 H+ [cytosol] + Nitrate [cytosol] + Ubiquinol-8 [cytosol] -> H2O [cytosol] + 2 H+ [periplasm] + Nitrite [cytosol] + Ubiquinone-8 [cytosol]. Nitrate reductase (Ubiquinol-8) (periplasm), encoded by (IHANNKHC_03708 and IHANNKHC_03709) or (IHANNKHC_03706 and IHANNKHC_03708 and IHANNKHC_03709) or (IHANNKHC_03706 and IHANNKHC_03707 and IHANNKHC_03708 and IHANNKHC_03709).
- 5 H+ + 3 Nicotinamide adenine dinucleotide - reduced + Nitrite -> 2 H2O + 3 Nicotinamide adenine dinucleotide + Ammonium in the cytosol. Nitrite Reductase (NADH) (EC 1.7.1.15, 1.7.1.4), encoded by IHANNKHC_03677 or (IHANNKHC_00569 and IHANNKHC_00570).
- ATP + Phosphate -> ADP + Diphosphate in the cytosol. Polyphosphate kinase, encoded by IHANNKHC_01820 or IHANNKHC_04310.
- ATP + Diphosphate -> ADP + Inorganic triphosphate in the cytosol. Polyphosphate kinase, encoded by IHANNKHC_01820 or IHANNKHC_04310.
- 2 O2 + Ubiquinol-8 -> 2 H+ + 2 Superoxide anion + Ubiquinone-8 in the cytosol. Quinol monooxygenase (Ubiquinol-8), encoded by IHANNKHC_01388.
- Ubiquinone-8 + Succinate -> Fumarate + Ubiquinol-8 in the cytosol. Succinate dehydrogenase (irreversible), encoded by IHANNKHC_03830 and IHANNKHC_03831 and IHANNKHC_03832 and IHANNKHC_03833.
- Ubiquinol-8 [cytosol] + Tetrathionate [periplasm] -> 2 H+ [periplasm] + Ubiquinone-8 [cytosol] + 2 Thiosulfate [periplasm]. Tetrathionate Dehydrogenase ubiquinone 8  periplasm, no gene assigned.
- 2 H+ [periplasm] + Ubiquinol-8 [cytosol] + Thiosulfate [periplasm] -> Hydrogen sulfide [periplasm] + 2 H+ [cytosol] + Ubiquinone-8 [cytosol] + Sulfite [periplasm]. Thiosulfate Dehydrogenase ubiquinone 8  periplasm, no gene assigned.
- 2 H+ [periplasm] + Nicotinamide adenine dinucleotide - reduced [cytosol] + Nicotinamide adenine dinucleotide phosphate [cytosol] -> 2 H+ [cytosol] + Nicotinamide adenine dinucleotide [cytosol] + Nicotinamide adenine dinucleotide phosphate - reduced [cytosol]. NAD(P) transhydrogenase (periplasm) (EC 1.6.1.1), encoded by IHANNKHC_03402 and IHANNKHC_03403.
- H+ + Nicotinamide adenine dinucleotide phosphate - reduced + Oxidized thioredoxin -> Nicotinamide adenine dinucleotide phosphate + Reduced thioredoxin in the cytosol. Thioredoxin reductase (NADPH) (EC 1.6.4.5, 1.8.1.9), encoded by IHANNKHC_00459 or IHANNKHC_02861 or IHANNKHC_03337 or IHANNKHC_04510 or IHANNKHC_04963 or (IHANNKHC_02672 and IHANNKHC_02861) or (IHANNKHC_02672 and IHANNKHC_04579).
- 2 H+ [cytosol] + Menaquinol 8 [cytosol] + 0.5 O2 [cytosol] -> H2O [cytosol] + 2 H+ [periplasm] + Menaquinone 8 [cytosol]. Cytochrome oxidase bd (menaquinol-8: 2 protons) (periplasm), encoded by IHANNKHC_04315 or (IHANNKHC_03838 and IHANNKHC_03839).
- Formate [periplasm] + 2 H+ [cytosol] + Menaquinone 8 [cytosol] -> CO2 [periplasm] + H+ [periplasm] + Menaquinol 8 [cytosol]. Formate Dehydrogenase (menaquinone-8) (periplasm), encoded by (IHANNKHC_03571 and IHANNKHC_03572) or (IHANNKHC_03572 and IHANNKHC_03573) or (IHANNKHC_03571 and IHANNKHC_03572 and IHANNKHC_03573).
- 2 H+ [cytosol] + Menaquinol 8 [cytosol] + Nitrate [cytosol] -> H2O [cytosol] + 2 H+ [extracellular space] + Menaquinone 8 [cytosol] + Nitrite [cytosol]. Nitrate reductase (Menaquinol-8), encoded by IHANNKHC_03678.
- Formate [periplasm] + 2 H+ [cytosol] + Menaquinone 8 [cytosol] -> CO2 [cytosol] + H+ [periplasm] + Menaquinol 8 [cytosol]. Formate Dehydrogenase (menaquinone-8) (periplasm) (EC 1.2.2.1), encoded by IHANNKHC_03572 or (IHANNKHC_03572 and IHANNKHC_03573).
- 2 H+ [cytosol] + Menaquinol 8 [cytosol] + Nitrate [cytosol] -> H2O [cytosol] + 2 H+ [periplasm] + Menaquinone 8 [cytosol] + Nitrite [cytosol]. Nitrate reductase (Menaquinol-8) (periplasm), encoded by (IHANNKHC_03708 and IHANNKHC_03709) or (IHANNKHC_03706 and IHANNKHC_03708 and IHANNKHC_03709) or (IHANNKHC_03706 and IHANNKHC_03707 and IHANNKHC_03708 and IHANNKHC_03709).
- L-Lactate + Menaquinone 8 -> Menaquinol 8 + Pyruvate in the cytosol. L-Lactate dehydrogenase (menaquinone) (EC 1.1.2.3), encoded by IHANNKHC_00939 or IHANNKHC_03909.
- Menaquinol 8 + 2 O2 -> 2 H+ + Menaquinone 8 + 2 Superoxide anion in the cytosol. Quinol monooxygenase (menaquinol 8), encoded by IHANNKHC_01388.
- H+ + Menaquinone 8 + Nicotinamide adenine dinucleotide - reduced -> Menaquinol 8 + Nicotinamide adenine dinucleotide in the cytosol. NADH dehydrogenase (menaquinone-8 & 0 protons), encoded by IHANNKHC_00093 or IHANNKHC_00551 or IHANNKHC_02005 or IHANNKHC_02793.
- Menaquinol 8 [cytosol] + Trithionate [periplasm] -> 4 H+ [cytosol] + Menaquinone 8 [cytosol] + Sulfite [periplasm] + Thiosulfate [periplasm]. Trithionate Reductase, no gene assigned.
- 4 H+ [cytosol] + Menaquinone 8 [cytosol] + Nicotinamide adenine dinucleotide - reduced [cytosol] -> 3 H+ [periplasm] + Menaquinol 8 [cytosol] + Nicotinamide adenine dinucleotide [cytosol]. NADH dehydrogenase (menaquinone-8 & 3 protons) (periplasm) (EC 1.6.5.3), encoded by (IHANNKHC_02253 and IHANNKHC_02254 and IHANNKHC_02255 and IHANNKHC_02256 and IHANNKHC_02257 and IHANNKHC_02258 and IHANNKHC_02259 and IHANNKHC_02260 and IHANNKHC_02262 and IHANNKHC_02264 and IHANNKHC_02265) or (IHANNKHC_02253 and IHANNKHC_02254 and IHANNKHC_02255 and IHANNKHC_02256 and IHANNKHC_02257 and IHANNKHC_02259 and IHANNKHC_02260 and IHANNKHC_02261 and IHANNKHC_02262 and IHANNKHC_02263 and IHANNKHC_02264) or (IHANNKHC_02253 and IHANNKHC_02254 and IHANNKHC_02255 and IHANNKHC_02256 and IHANNKHC_02257 and IHANNKHC_02258 and IHANNKHC_02259 and IHANNKHC_02260 and IHANNKHC_02261 and IHANNKHC_02262 and IHANNKHC_02263 and IHANNKHC_02264) or (IHANNKHC_02254 and IHANNKHC_02255 and IHANNKHC_02256 and IHANNKHC_02257 and IHANNKHC_02258 and IHANNKHC_02259 and IHANNKHC_02260 and IHANNKHC_02261 and IHANNKHC_02262 and IHANNKHC_02263 and IHANNKHC_02264 and IHANNKHC_02265) or (IHANNKHC_02253 and IHANNKHC_02254 and IHANNKHC_02255 and IHANNKHC_02256 and IHANNKHC_02257 and IHANNKHC_02258 and IHANNKHC_02259 and IHANNKHC_02260 and IHANNKHC_02261 and IHANNKHC_02262 and IHANNKHC_02263 and IHANNKHC_02264 and IHANNKHC_02265).
- H+ + Menaquinone 8 + Nicotinamide adenine dinucleotide phosphate - reduced -> Menaquinol 8 + Nicotinamide adenine dinucleotide phosphate in the cytosol. NADPH Quinone Reductase (Menaquinone-8), encoded by IHANNKHC_00093 or IHANNKHC_01387.
- 2-Demethylmenaquinol 8 [cytosol] + Dimethyl sulfoxide [periplasm] -> 2-Demethylmenaquinone 8 [cytosol] + Dimethyl sulfide [periplasm] + H2O [periplasm]. Dimethyl sulfoxide reductase (Demethylmenaquinol 8) (periplasm), no gene assigned.
- 2-Demethylmenaquinone 8 [cytosol] + 4 H+ [cytosol] + Nicotinamide adenine dinucleotide - reduced [cytosol] -> 2-Demethylmenaquinol 8 [cytosol] + 3 H+ [periplasm] + Nicotinamide adenine dinucleotide [cytosol]. NADH dehydrogenase (demethylmenaquinone-8 & 3 protons) (periplasm) (EC 1.6.5.3), encoded by (IHANNKHC_02253 and IHANNKHC_02254 and IHANNKHC_02255 and IHANNKHC_02256 and IHANNKHC_02257 and IHANNKHC_02258 and IHANNKHC_02259 and IHANNKHC_02260 and IHANNKHC_02262 and IHANNKHC_02264 and IHANNKHC_02265) or (IHANNKHC_02253 and IHANNKHC_02254 and IHANNKHC_02255 and IHANNKHC_02256 and IHANNKHC_02257 and IHANNKHC_02259 and IHANNKHC_02260 and IHANNKHC_02261 and IHANNKHC_02262 and IHANNKHC_02263 and IHANNKHC_02264) or (IHANNKHC_02253 and IHANNKHC_02254 and IHANNKHC_02255 and IHANNKHC_02256 and IHANNKHC_02257 and IHANNKHC_02258 and IHANNKHC_02259 and IHANNKHC_02260 and IHANNKHC_02261 and IHANNKHC_02262 and IHANNKHC_02263 and IHANNKHC_02264) or (IHANNKHC_02254 and IHANNKHC_02255 and IHANNKHC_02256 and IHANNKHC_02257 and IHANNKHC_02258 and IHANNKHC_02259 and IHANNKHC_02260 and IHANNKHC_02261 and IHANNKHC_02262 and IHANNKHC_02263 and IHANNKHC_02264 and IHANNKHC_02265) or (IHANNKHC_02253 and IHANNKHC_02254 and IHANNKHC_02255 and IHANNKHC_02256 and IHANNKHC_02257 and IHANNKHC_02258 and IHANNKHC_02259 and IHANNKHC_02260 and IHANNKHC_02261 and IHANNKHC_02262 and IHANNKHC_02263 and IHANNKHC_02264 and IHANNKHC_02265).
- 2-Demethylmenaquinol 8 [cytosol] + H+ [periplasm] + Trimethylamine N-oxide [periplasm] -> 2-Demethylmenaquinone 8 [cytosol] + H2O [periplasm] + Trimethylamine [periplasm]. Trimethylamine N-oxide reductase (demethylmenaquinol 8) (periplasm), no gene assigned.
- 2-Demethylmenaquinone 8 + H+ + Nicotinamide adenine dinucleotide - reduced -> 2-Demethylmenaquinol 8 + Nicotinamide adenine dinucleotide in the cytosol. NADH dehydrogenase (demethylmenaquinone-8 & 0 protons), encoded by IHANNKHC_00093 or IHANNKHC_00551 or IHANNKHC_02005 or IHANNKHC_02793.
- 2-Demethylmenaquinone 8 + H+ + Nicotinamide adenine dinucleotide phosphate - reduced -> 2-Demethylmenaquinol 8 + Nicotinamide adenine dinucleotide phosphate in the cytosol. NADPH Quinone Reductase (2-Demethylmenaquinone-8), encoded by IHANNKHC_01387.